Folate transport and metabolism - Mycoplasmoides gallisepticum NC06_2006.080-5-2P
KEGG pathway mgn04981
Organism: Mycoplasmoides gallisepticum NC06_2006.080-5-2P (Prokaryotes > Bacteria > Mycoplasmatota > Mycoplasmoides)
The steps and any description are KEGG's general ones. This genome's genes are matched to them by orthology.
Class: Organismal Systems > Digestive system

## Genes
* HFMG06NCA_2834: 5-formyltetrahydrofolate cyclo-ligase [K01934; EC 6.3.3.2]
* glyA (HFMG06NCA_2173): Serine hydroxymethyltransferase [K00600; EC 2.1.2.1]
* thyA (HFMG06NCA_0345): Thymidylate synthase [K00560; EC 2.1.1.45]
